A KEGG organism pathway
Organism: Pantoea vagans FDAARGOS_160 (Prokaryotes > Bacteria > Enterobacteria > Pantoea)
Projected from a reference pathway through KEGG orthologs, so not all of it need apply to this organism.

Reaction sequence 1 (genes listed for only part of it):
1. D-Glucose 1-phosphate => dTDP-glucose. dTTP + D-Glucose 1-phosphate <=> Diphosphate + dTDP-glucose (R02328, EC 2.7.7.24). Catalysed by glucose-1-phosphate thymidylyltransferase: rfbA (AL522_05070).
2. dTDP-glucose => dTDP-4-oxo-6-deoxy-D-glucose. dTDP-glucose <=> dTDP-4-oxo-6-deoxy-D-glucose + H2O (R06513, EC 4.2.1.46). Catalysed by dTDP-glucose 4,6-dehydratase: rfbB (AL522_05065).
3. dTDP-4-oxo-6-deoxy-D-glucose => dTDP-4-dehydro-beta-L-rhamnose. Reaction R06514. No gene is listed for this step.
4. dTDP-4-dehydro-beta-L-rhamnose => dTDP-L-rhamnose. Reaction R02777. No gene is listed for this step.

Further reactions:
* D-Glucose 1-phosphate <=> D-Glucose 6-phosphate (R08639, EC 5.4.2.2). Catalysed by phosphoglucomutase: AL522_09970.
* 1D-myo-Inositol 3-phosphate => myo-Inositol. 1D-myo-Inositol 3-phosphate + H2O <=> myo-Inositol + Orthophosphate (R01187, EC 3.1.3.25). Catalysed by myo-inositol-1(or 4)-monophosphatase: AL522_18500, AL522_08680.
* myo-Inositol => 2,4,6/3,5-Pentahydroxycyclohexanone. myo-Inositol + NAD+ <=> 2,4,6/3,5-Pentahydroxycyclohexanone + NADH + H+ (R01183, EC 1.1.1.18). Catalysed by myo-inositol 2-dehydrogenase / D-chiro-inositol 1-dehydrogenase: AL522_03095, iolG (AL522_18835), AL522_22255.
* D-Glucose => D-Glucose 6-phosphate. ATP + D-Glucose <=> ADP + D-Glucose 6-phosphate (R00299, EC 2.7.1.2). Catalysed by glucokinase: AL522_17965.

This pathway is Streptomycin biosynthesis - Pantoea vagans FDAARGOS_160.
KEGG pathway pagg00521
Class: Metabolism > Biosynthesis of other secondary metabolites
